Cardiolipin Biosynthesis CL(8:0/i-12:0/i-16:0/i-18:0) (SMP0429874)

Organism: Mus musculus
Category: Metabolite Pathway / Metabolic

Description:
Cardiolipin (CL) is an important component of the inner mitochondrial membrane where it constitutes about 20% of the total lipid composition. It is essential for the optimal function of numerous enzymes that are involved in mitochondrial energy metabolism (Wikipedia). Cardiolipin biosynthesis occurs mainly in the mitochondria, but there also exists an alternative synthesis route for CDP-diacylglycerol that takes place in the endoplasmic reticulum. This second route may supplement this pathway. All membrane-localized enzymes are coloured dark green in the image. First, dihydroxyacetone phosphate (or glycerone phosphate) from glycolysis is used by the cytosolic enzyme glycerol-3-phosphate dehydrogenase [NAD(+)] to synthesize sn-glycerol 3-phosphate. Second, the mitochondrial outer membrane enzyme glycerol-3-phosphate acyltransferase esterifies an acyl-group to the sn-1 position of sn-glycerol 3-phosphate to form 1-acyl-sn-glycerol 3-phosphate (lysophosphatidic acid or LPA). Third, the enzyme 1-acyl-sn-glycerol-3-phosphate acyltransferase converts LPA into phosphatidic acid (PA or 1,2-diacyl-sn-glycerol 3-phosphate) by esterifying an acyl-group to the sn-2 position of the glycerol backbone. PA is then transferred to the inner mitochondrial membrane to continue cardiolipin synthesis. Fourth, magnesium-dependent phosphatidate cytidylyltransferase catalyzes the conversion of PA into CDP-diacylglycerol. Fifth, CDP-diacylglycerol--glycerol-3-phosphate 3-phosphatidyltransferase synthesizes phosphatidylglycerophosphate (PGP). Sixth, phosphatidylglycerophosphatase and protein-tyrosine phosphatase dephosphorylates PGP to form phosphatidylglycerol (PG). Last, cardiolipin synthase catalyzes the synthesis of cardiolipin by transferring a phosphatidyl group from a second CDP-diacylglycerol to PG. It requires a divalent metal cation cofactor.

References:
PMID 3027100, PMID 3755721, PMID 3015943, PMID 1721057, PMID 16682971, PMID 16141072